Reactions with no subsystem in Saccharomyces cerevisiae S288C (part 61 of 132)
Subsystem of modelSCE_BGL (edkerk/pcSecYeastSpecies), a genome-scale metabolic model of Saccharomyces cerevisiae S288C. It holds 21256 reactions and 874 genes.

11758. YHR085W folding into n (YHR085W_folding_n)
   YHR085W_peptide => YHR085W_folding  (nucleus)

11759. YHR085W Misfolding (YHR085W_misfold_n)
   YHR085W_folding => YHR085W_misfolding  (nucleus)

11760. YHR085W Misfolding (YHR085W_degradation_misfolding_n)
   YHR085W_misfolding => YHR085W_subunit  (nucleus)

11761. YHR088W folding into n (YHR088W_folding_n)
   YHR088W_peptide => YHR088W_folding  (nucleus)

11762. YHR088W Misfolding (YHR088W_misfold_n)
   YHR088W_folding => YHR088W_misfolding  (nucleus)

11763. YHR088W Misfolding (YHR088W_degradation_misfolding_n)
   YHR088W_misfolding => YHR088W_subunit  (nucleus)

11764. YHR148W folding into n (YHR148W_folding_n)
   YHR148W_peptide => YHR148W_folding  (nucleus)

11765. YHR148W Misfolding (YHR148W_misfold_n)
   YHR148W_folding => YHR148W_misfolding  (nucleus)

11766. YHR148W Misfolding (YHR148W_degradation_misfolding_n)
   YHR148W_misfolding => YHR148W_subunit  (nucleus)

11767. YHR169W folding into n (YHR169W_folding_n)
   YHR169W_peptide => YHR169W_folding  (nucleus)

11768. YHR169W Misfolding (YHR169W_misfold_n)
   YHR169W_folding => YHR169W_misfolding  (nucleus)

11769. YHR169W Misfolding (YHR169W_degradation_misfolding_n)
   YHR169W_misfolding => YHR169W_subunit  (nucleus)

11770. YHR196W folding into n (YHR196W_folding_n)
   YHR196W_peptide => YHR196W_folding  (nucleus)

11771. YHR196W Misfolding (YHR196W_misfold_n)
   YHR196W_folding => YHR196W_misfolding  (nucleus)

11772. YHR196W Misfolding (YHR196W_degradation_misfolding_n)
   YHR196W_misfolding => YHR196W_subunit  (nucleus)

11773. YHR197W folding into n (YHR197W_folding_n)
   YHR197W_peptide => YHR197W_folding  (nucleus)

11774. YHR197W Misfolding (YHR197W_misfold_n)
   YHR197W_folding => YHR197W_misfolding  (nucleus)

11775. YHR197W Misfolding (YHR197W_degradation_misfolding_n)
   YHR197W_misfolding => YHR197W_subunit  (nucleus)

11776. YIL091C folding into n (YIL091C_folding_n)
   YIL091C_peptide => YIL091C_folding  (nucleus)

11777. YIL091C Misfolding (YIL091C_misfold_n)
   YIL091C_folding => YIL091C_misfolding  (nucleus)

11778. YIL091C Misfolding (YIL091C_degradation_misfolding_n)
   YIL091C_misfolding => YIL091C_subunit  (nucleus)

11779. YIL148W folding into n (YIL148W_folding_n)
   YIL148W_peptide => YIL148W_folding  (nucleus)

11780. Mach_Ribosome_complex_formation
   YGR214W_folding [cytoplasm] + YLR048W_folding [cytoplasm] + YLR441C_folding [cytoplasm] + YML063W_folding [cytoplasm] + YGL123W_folding [cytoplasm] + YNL178W_folding [cytoplasm] + YJR145C_folding [cytoplasm] + YHR203C_folding [cytoplasm] + YJR123W_folding [cytoplasm] + YPL090C_folding [cytoplasm] + YBR181C_folding [cytoplasm] + YOR096W_folding [cytoplasm] + YNL096C_folding [cytoplasm] + YBL072C_folding [cytoplasm] + YER102W_folding [cytoplasm] + YPL081W_folding [cytoplasm] + YBR189W_folding [cytoplasm] + YOR293W_folding [cytoplasm] + YMR230W_folding [cytoplasm] + YDR025W_folding [cytoplasm] + YBR048W_folding [cytoplasm] + YOR369C_folding [cytoplasm] + YDR064W_folding [cytoplasm] + YCR031C_folding [cytoplasm] + YJL191W_folding [cytoplasm] + YOL040C_folding [cytoplasm] + YMR143W_folding [cytoplasm] + YDL083C_folding [cytoplasm] + YML024W_folding [cytoplasm] + YDR447C_folding [cytoplasm] + YDR450W_folding [cytoplasm] + YML026C_folding [cytoplasm] + YOL121C_folding [cytoplasm] + YNL302C_folding [cytoplasm] + YHL015W_folding [cytoplasm] + YKR057W_folding [cytoplasm] + YJL136C_folding [cytoplasm] + YJL190C_folding [cytoplasm] + YLR367W_folding [cytoplasm] + YGR118W_folding [cytoplasm] + YPR132W_folding [cytoplasm] + YER074W_folding [cytoplasm] + YIL069C_folding [cytoplasm] + YGR027C_folding [cytoplasm] + YLR333C_folding [cytoplasm] + YGL189C_folding [cytoplasm] + YER131W_folding [cytoplasm] + YKL156W_folding [cytoplasm] + YHR021C_folding [cytoplasm] + YLR264W_folding [cytoplasm] + YLR388W_folding [cytoplasm] + YDL061C_folding [cytoplasm] + YLR287C_A_folding [cytoplasm] + YOR182C_folding [cytoplasm] + YLR167W_folding [nucleus] + YMR116C_folding [cytoplasm] + YPL220W_folding [cytoplasm] + YGL135W_folding [cytoplasm] + YFR031C_A_folding [cytoplasm] + YIL018W_folding [cytoplasm] + YOR063W_folding [cytoplasm] + YBR031W_folding [cytoplasm] + YDR012W_folding [cytoplasm] + YPL131W_folding [cytoplasm] + YML073C_folding [cytoplasm] + YLR448W_folding [cytoplasm] + YGL076C_folding [cytoplasm] + YPL198W_folding [cytoplasm] + YHL033C_folding [cytoplasm] + YLL045C_folding [cytoplasm] + YGL147C_folding [cytoplasm] + YLR075W_folding [cytoplasm] + YPR102C_folding [cytoplasm] + YGR085C_folding [cytoplasm] + YEL054C_folding [cytoplasm] + YDR418W_folding [cytoplasm] + YDL082W_folding [cytoplasm] + YMR142C_folding [cytoplasm] + YKL006W_folding [cytoplasm] + YHL001W_folding [cytoplasm] + YLR029C_folding [cytoplasm] + YMR121C_folding [cytoplasm] + YIL133C_folding [cytoplasm] + YNL069C_folding [cytoplasm] + YKL180W_folding [cytoplasm] + YJL177W_folding [cytoplasm] + YOL120C_folding [cytoplasm] + YNL301C_folding [cytoplasm] + YBR084C_A_folding [cytoplasm] + YBL027W_folding [cytoplasm] + YBR191W_folding [cytoplasm] + YPL079W_folding [cytoplasm] + YLR061W_folding [cytoplasm] + YFL034C_A_folding [cytoplasm] + YBL087C_folding [cytoplasm] + YER117W_folding [cytoplasm] + YGL031C_folding [cytoplasm] + YGR148C_folding [cytoplasm] + YOL127W_folding [cytoplasm] + YLR344W_folding [cytoplasm] + YGR034W_folding [cytoplasm] + YHR010W_folding [cytoplasm] + YDR471W_folding [cytoplasm] + YGL103W_folding [cytoplasm] + YFR032C_A_folding [cytoplasm] + YGL030W_folding [cytoplasm] + YDL075W_folding [cytoplasm] + YLR406C_folding [cytoplasm] + YBL092W_folding [cytoplasm] + YPL143W_folding [cytoplasm] + YOR234C_folding [cytoplasm] + YER056C_A_folding [cytoplasm] + YIL052C_folding [cytoplasm] + YDL191W_folding [cytoplasm] + YDL136W_folding [cytoplasm] + YMR194W_folding [cytoplasm] + YPL249C_A_folding [cytoplasm] + YLR185W_folding [cytoplasm] + YDR500C_folding [cytoplasm] + YLR325C_folding [cytoplasm] + YJL189W_folding [cytoplasm] + YIL148W_folding [nucleus] + YKR094C_folding [nucleus] + YDL184C_folding [cytoplasm] + YDL133C_A_folding [cytoplasm] + YNL162W_folding [cytoplasm] + YHR141C_folding [cytoplasm] + YPR043W_folding [cytoplasm] + YJR094W_A_folding [cytoplasm] + YLR340W_folding [cytoplasm] + YDL081C_folding [cytoplasm] + YOL039W_folding [cytoplasm] + YDR382W_folding [cytoplasm] + YOR267C_folding [cytoplasm] + YNL067W_folding [cytoplasm] + YMR242C_folding [cytoplasm] + YOR312C_folding [cytoplasm] + YDL130W_folding [cytoplasm] => Mach_Ribosome_complex [cytoplasm]

11781. YIL148W Misfolding (YIL148W_misfold_n)
   YIL148W_folding => YIL148W_misfolding  (nucleus)

11782. YIL148W Misfolding (YIL148W_degradation_misfolding_n)
   YIL148W_misfolding => YIL148W_subunit  (nucleus)

11783. YIR026C folding into n (YIR026C_folding_n)
   YIR026C_peptide => YIR026C_folding  (nucleus)

11784. YIR026C Misfolding (YIR026C_misfold_n)
   YIR026C_folding => YIR026C_misfolding  (nucleus)

11785. YIR026C Misfolding (YIR026C_degradation_misfolding_n)
   YIR026C_misfolding => YIR026C_subunit  (nucleus)

11786. YJL010C folding into n (YJL010C_folding_n)
   YJL010C_peptide => YJL010C_folding  (nucleus)

11787. YJL010C Misfolding (YJL010C_misfold_n)
   YJL010C_folding => YJL010C_misfolding  (nucleus)

11788. YJL010C Misfolding (YJL010C_degradation_misfolding_n)
   YJL010C_misfolding => YJL010C_subunit  (nucleus)

11789. YJL033W folding into n (YJL033W_folding_n)
   YJL033W_peptide => YJL033W_folding  (nucleus)

11790. YJL033W Misfolding (YJL033W_misfold_n)
   YJL033W_folding => YJL033W_misfolding  (nucleus)

11791. YJL033W Misfolding (YJL033W_degradation_misfolding_n)
   YJL033W_misfolding => YJL033W_subunit  (nucleus)

11792. YJL050W folding into n (YJL050W_folding_n)
   YJL050W_peptide => YJL050W_folding  (nucleus)

11793. YJL050W Misfolding (YJL050W_misfold_n)
   YJL050W_folding => YJL050W_misfolding  (nucleus)

11794. YJL050W Misfolding (YJL050W_degradation_misfolding_n)
   YJL050W_misfolding => YJL050W_subunit  (nucleus)

11795. YJL069C folding into n (YJL069C_folding_n)
   YJL069C_peptide => YJL069C_folding  (nucleus)

11796. YJL069C Misfolding (YJL069C_misfold_n)
   YJL069C_folding => YJL069C_misfolding  (nucleus)

11797. YJL069C Misfolding (YJL069C_degradation_misfolding_n)
   YJL069C_misfolding => YJL069C_subunit  (nucleus)

11798. YJL109C folding into n (YJL109C_folding_n)
   YJL109C_peptide => YJL109C_folding  (nucleus)

11799. YJL109C Misfolding (YJL109C_misfold_n)
   YJL109C_folding => YJL109C_misfolding  (nucleus)

11800. YJL109C Misfolding (YJL109C_degradation_misfolding_n)
   YJL109C_misfolding => YJL109C_subunit  (nucleus)

11801. YJR002W folding into n (YJR002W_folding_n)
   YJR002W_peptide => YJR002W_folding  (nucleus)

11802. YJR002W Misfolding (YJR002W_misfold_n)
   YJR002W_folding => YJR002W_misfolding  (nucleus)

11803. YJR002W Misfolding (YJR002W_degradation_misfolding_n)
   YJR002W_misfolding => YJR002W_subunit  (nucleus)

11804. YJR041C folding into n (YJR041C_folding_n)
   YJR041C_peptide => YJR041C_folding  (nucleus)

11805. YJR041C Misfolding (YJR041C_misfold_n)
   YJR041C_folding => YJR041C_misfolding  (nucleus)

11806. YJR041C Misfolding (YJR041C_degradation_misfolding_n)
   YJR041C_misfolding => YJR041C_subunit  (nucleus)

11807. YKL009W folding into n (YKL009W_folding_n)
   YKL009W_peptide => YKL009W_folding  (nucleus)

11808. YKL009W Misfolding (YKL009W_misfold_n)
   YKL009W_folding => YKL009W_misfolding  (nucleus)

11809. YKL009W Misfolding (YKL009W_degradation_misfolding_n)
   YKL009W_misfolding => YKL009W_subunit  (nucleus)

11810. YKL010C folding into n (YKL010C_folding_n)
   YKL010C_peptide => YKL010C_folding  (nucleus)

11811. YKL010C Misfolding (YKL010C_misfold_n)
   YKL010C_folding => YKL010C_misfolding  (nucleus)

11812. YKL010C Misfolding (YKL010C_degradation_misfolding_n)
   YKL010C_misfolding => YKL010C_subunit  (nucleus)

11813. YKL014C folding into n (YKL014C_folding_n)
   YKL014C_peptide => YKL014C_folding  (nucleus)

11814. YKL014C Misfolding (YKL014C_misfold_n)
   YKL014C_folding => YKL014C_misfolding  (nucleus)

11815. YKL014C Misfolding (YKL014C_degradation_misfolding_n)
   YKL014C_misfolding => YKL014C_subunit  (nucleus)

11816. YKL021C folding into n (YKL021C_folding_n)
   YKL021C_peptide => YKL021C_folding  (nucleus)

11817. YKL021C Misfolding (YKL021C_misfold_n)
   YKL021C_folding => YKL021C_misfolding  (nucleus)

11818. YKL021C Misfolding (YKL021C_degradation_misfolding_n)
   YKL021C_misfolding => YKL021C_subunit  (nucleus)

11819. YKL078W folding into n (YKL078W_folding_n)
   YKL078W_peptide => YKL078W_folding  (nucleus)

11820. YKL078W Misfolding (YKL078W_misfold_n)
   YKL078W_folding => YKL078W_misfolding  (nucleus)

11821. YKL078W Misfolding (YKL078W_degradation_misfolding_n)
   YKL078W_misfolding => YKL078W_subunit  (nucleus)

11822. YKL082C folding into n (YKL082C_folding_n)
   YKL082C_peptide => YKL082C_folding  (nucleus)

11823. YKL082C Misfolding (YKL082C_misfold_n)
   YKL082C_folding => YKL082C_misfolding  (nucleus)

11824. YKL082C Misfolding (YKL082C_degradation_misfolding_n)
   YKL082C_misfolding => YKL082C_subunit  (nucleus)

11825. YKL099C folding into n (YKL099C_folding_n)
   YKL099C_peptide => YKL099C_folding  (nucleus)

11826. YKL099C Misfolding (YKL099C_misfold_n)
   YKL099C_folding => YKL099C_misfolding  (nucleus)

11827. YKL099C Misfolding (YKL099C_degradation_misfolding_n)
   YKL099C_misfolding => YKL099C_subunit  (nucleus)

11828. YKL172W folding into n (YKL172W_folding_n)
   YKL172W_peptide => YKL172W_folding  (nucleus)

11829. YKL172W Misfolding (YKL172W_misfold_n)
   YKL172W_folding => YKL172W_misfolding  (nucleus)

11830. YKL172W Misfolding (YKL172W_degradation_misfolding_n)
   YKL172W_misfolding => YKL172W_subunit  (nucleus)

11831. YKL186C folding into n (YKL186C_folding_n)
   YKL186C_peptide => YKL186C_folding  (nucleus)

11832. YKL186C Misfolding (YKL186C_misfold_n)
   YKL186C_folding => YKL186C_misfolding  (nucleus)

11833. YKL186C Misfolding (YKL186C_degradation_misfolding_n)
   YKL186C_misfolding => YKL186C_subunit  (nucleus)

11834. YKR024C folding into n (YKR024C_folding_n)
   YKR024C_peptide => YKR024C_folding  (nucleus)

11835. YKR024C Misfolding (YKR024C_misfold_n)
   YKR024C_folding => YKR024C_misfolding  (nucleus)

11836. YKR024C Misfolding (YKR024C_degradation_misfolding_n)
   YKR024C_misfolding => YKR024C_subunit  (nucleus)

11837. YKR060W folding into n (YKR060W_folding_n)
   YKR060W_peptide => YKR060W_folding  (nucleus)

11838. YKR060W Misfolding (YKR060W_misfold_n)
   YKR060W_folding => YKR060W_misfolding  (nucleus)

11839. YKR060W Misfolding (YKR060W_degradation_misfolding_n)
   YKR060W_misfolding => YKR060W_subunit  (nucleus)

11840. YKR081C folding into n (YKR081C_folding_n)
   YKR081C_peptide => YKR081C_folding  (nucleus)

11841. YKR081C Misfolding (YKR081C_misfold_n)
   YKR081C_folding => YKR081C_misfolding  (nucleus)

11842. YKR081C Misfolding (YKR081C_degradation_misfolding_n)
   YKR081C_misfolding => YKR081C_subunit  (nucleus)

11843. YKR094C folding into n (YKR094C_folding_n)
   YKR094C_peptide => YKR094C_folding  (nucleus)

11844. YKR094C Misfolding (YKR094C_misfold_n)
   YKR094C_folding => YKR094C_misfolding  (nucleus)

11845. YKR094C Misfolding (YKR094C_degradation_misfolding_n)
   YKR094C_misfolding => YKR094C_subunit  (nucleus)

11846. YLL008W folding into n (YLL008W_folding_n)
   YLL008W_peptide => YLL008W_folding  (nucleus)

11847. YLL008W Misfolding (YLL008W_misfold_n)
   YLL008W_folding => YLL008W_misfolding  (nucleus)

11848. YLL008W Misfolding (YLL008W_degradation_misfolding_n)
   YLL008W_misfolding => YLL008W_subunit  (nucleus)

11849. YLL011W folding into n (YLL011W_folding_n)
   YLL011W_peptide => YLL011W_folding  (nucleus)

11850. YLL011W Misfolding (YLL011W_misfold_n)
   YLL011W_folding => YLL011W_misfolding  (nucleus)

11851. YLL011W Misfolding (YLL011W_degradation_misfolding_n)
   YLL011W_misfolding => YLL011W_subunit  (nucleus)

11852. YLL024C ERAD misfold sec Kar2p complex (YLL024C_misfold_ERAD_sec_Kar2p_complex)
   16 H2O + 16 ATP + YLL024C => 16 H+ + 16 phosphate + 16 ADP + YLL024C_misf  (endoplasmic reticulum)

11853. YLL024C_ERAD2B
   YLL024C_misf => YLL024C_misf_G1  (endoplasmic reticulum)

11854. YLL024C_ER no real function3 (YLL024C_ERAD3B)
   YLL024C_misf_G1 => YLL024C_misf_G2  (endoplasmic reticulum)

11855. YLL024C_ER no real function4 (YLL024C_ERAD4B)
   YLL024C_misf_G2 => YLL024C_misf_G3  (endoplasmic reticulum)

11856. YLL024C_GPImisfoldII (YLL024C_ERAD5B)
   YLL024C_misf_G3 => YLL024C_misf_G4  (endoplasmic reticulum)

11857. YLL024C_Survaliancecplx formation of misfoled protein_Yos9p_Hrd3p_Hrd1p_Usa1p_Der1p (YLL024C_ERADL_sec_Cue1p_Ubc6p_Ubc7p_Yos9p_Hrd1p_Hrd3p_Der1p_Usa1p_complex)
   YLL024C_misf_G4 => YLL024C_misf_G5  (endoplasmic reticulum)

11858. YLL024C_cycle_accumulation
   YLL024C_misf => YLL024C_misf2  (endoplasmic reticulum)

11859. YLL024C cycle accumulation sec acc kar2p complex (YLL024C_cycle_accumulation_sec_acc_Kar2p_complex)
   160 H2O + 160 ATP + YLL024C_misf2 => 160 H+ + 160 phosphate + 160 ADP + YLL024C_misfolding_acc  (endoplasmic reticulum)

11860. YLL024C ERAD sec Dsk2p Rad23p Uba1p complex (YLL024C_ERAD7C_sec_Dsk2p_Rad23p_Uba1p_complex)
   YLL024C_misf_G6 => YLL024C_misfolding  (cytoplasm)

11861. YLL024C_degradation_misfolding_c
   YLL024C_misfolding => YLL024C_subunit  (cytoplasm)

11862. r_YLL024C_subunit_degradation
   830 H2O + 830 ATP + YLL024C_subunit => 830 H+ + 830 phosphate + 53 L-glutamate + 9 L-methionine + 59 L-alanine + 24 L-glutamine + 830 ADP + 48 L-aspartate + 49 L-glycine + 26 L-arginine + 32 L-asparagine + 39 L-serine + 3 L-cysteine + 5 L-histidine + 38 L-isoleucine + 28 L-proline + 45 L-threonine + L-tryptophan + 10 L-tyrosine + 48 L-leucine + 52 L-lysine + 28 L-phenylalanine + 43 L-valine  (cytoplasm)

11863. YLL024C_s_COPII_normal_ERGL1A_sec_Sec12p_Sar1p_Sec23p_Sec24p_Erv29p_Bet1p_Bos1p_complex Pre budding complex forming for soluble proteins (YLL024C_COPII_normal_ERGL1A_sec_Sec12p_Sar1p_Sec23p_Sec24p_Erv29p_Bet1p_Bos1p_complex)
   H2O + GTP + YLL024C => H+ + phosphate + GDP + YLL024C_COP_coated  (endoplasmic reticulum)

11864. YLL024C Mature (YLL024C_Mature)
   YLL024C => YLL024C_mature  (Golgi)

11865. YLL034C folding into n (YLL034C_folding_n)
   YLL034C_peptide => YLL034C_folding  (nucleus)

11866. YLL034C Misfolding (YLL034C_misfold_n)
   YLL034C_folding => YLL034C_misfolding  (nucleus)

11867. YLL034C Misfolding (YLL034C_degradation_misfolding_n)
   YLL034C_misfolding => YLL034C_subunit  (nucleus)

11868. YLR002C folding into n (YLR002C_folding_n)
   YLR002C_peptide => YLR002C_folding  (nucleus)

11869. YLR002C Misfolding (YLR002C_misfold_n)
   YLR002C_folding => YLR002C_misfolding  (nucleus)

11870. YLR002C Misfolding (YLR002C_degradation_misfolding_n)
   YLR002C_misfolding => YLR002C_subunit  (nucleus)

11871. YLR059C folding into m (YLR059C_folding_m)
   YLR059C_peptide => YLR059C_folding  (mitochondrion)

11872. YLR059C Misfolding (YLR059C_misfold_m)
   YLR059C_folding => YLR059C_misfolding  (mitochondrion)

11873. YLR059C Misfolding (YLR059C_degradation_misfolding_m)
   YLR059C_misfolding => YLR059C_subunit  (mitochondrion)

11874. YLR068W folding into n (YLR068W_folding_n)
   YLR068W_peptide => YLR068W_folding  (nucleus)

11875. YLR068W Misfolding (YLR068W_misfold_n)
   YLR068W_folding => YLR068W_misfolding  (nucleus)

11876. YLR068W Misfolding (YLR068W_degradation_misfolding_n)
   YLR068W_misfolding => YLR068W_subunit  (nucleus)

11877. YLR106C folding into n (YLR106C_folding_n)
   YLR106C_peptide => YLR106C_folding  (nucleus)

11878. YLR106C Misfolding (YLR106C_misfold_n)
   YLR106C_folding => YLR106C_misfolding  (nucleus)

11879. YLR106C Misfolding (YLR106C_degradation_misfolding_n)
   YLR106C_misfolding => YLR106C_subunit  (nucleus)

11880. YLR129W folding into n (YLR129W_folding_n)
   YLR129W_peptide => YLR129W_folding  (nucleus)

11881. YLR129W Misfolding (YLR129W_misfold_n)
   YLR129W_folding => YLR129W_misfolding  (nucleus)

11882. YLR129W Misfolding (YLR129W_degradation_misfolding_n)
   YLR129W_misfolding => YLR129W_subunit  (nucleus)

11883. YLR167W folding into n (YLR167W_folding_n)
   YLR167W_peptide => YLR167W_folding  (nucleus)

11884. YLR167W Misfolding (YLR167W_misfold_n)
   YLR167W_folding => YLR167W_misfolding  (nucleus)

11885. YLR167W Misfolding (YLR167W_degradation_misfolding_n)
   YLR167W_misfolding => YLR167W_subunit  (nucleus)

11886. YLR175W folding into n (YLR175W_folding_n)
   YLR175W_peptide => YLR175W_folding  (nucleus)

11887. YLR175W Misfolding (YLR175W_misfold_n)
   YLR175W_folding => YLR175W_misfolding  (nucleus)

11888. YLR175W Misfolding (YLR175W_degradation_misfolding_n)
   YLR175W_misfolding => YLR175W_subunit  (nucleus)

11889. YLR186W folding into n (YLR186W_folding_n)
   YLR186W_peptide => YLR186W_folding  (nucleus)

11890. YLR186W Misfolding (YLR186W_misfold_n)
   YLR186W_folding => YLR186W_misfolding  (nucleus)

11891. YLR186W Misfolding (YLR186W_degradation_misfolding_n)
   YLR186W_misfolding => YLR186W_subunit  (nucleus)

11892. YLR197W folding into n (YLR197W_folding_n)
   YLR197W_peptide => YLR197W_folding  (nucleus)

11893. YLR197W Misfolding (YLR197W_misfold_n)
   YLR197W_folding => YLR197W_misfolding  (nucleus)

11894. YLR197W Misfolding (YLR197W_degradation_misfolding_n)
   YLR197W_misfolding => YLR197W_subunit  (nucleus)

11895. YLR221C folding into n (YLR221C_folding_n)
   YLR221C_peptide => YLR221C_folding  (nucleus)

11896. YLR221C Misfolding (YLR221C_misfold_n)
   YLR221C_folding => YLR221C_misfolding  (nucleus)

11897. YLR221C Misfolding (YLR221C_degradation_misfolding_n)
   YLR221C_misfolding => YLR221C_subunit  (nucleus)

11898. YLR222C folding into n (YLR222C_folding_n)
   YLR222C_peptide => YLR222C_folding  (nucleus)

11899. YLR222C Misfolding (YLR222C_misfold_n)
   YLR222C_folding => YLR222C_misfolding  (nucleus)

11900. YLR222C Misfolding (YLR222C_degradation_misfolding_n)
   YLR222C_misfolding => YLR222C_subunit  (nucleus)

11901. YLR276C folding into n (YLR276C_folding_n)
   YLR276C_peptide => YLR276C_folding  (nucleus)

11902. YLR276C Misfolding (YLR276C_misfold_n)
   YLR276C_folding => YLR276C_misfolding  (nucleus)

11903. YLR276C Misfolding (YLR276C_degradation_misfolding_n)
   YLR276C_misfolding => YLR276C_subunit  (nucleus)

11904. YLR336C folding into n (YLR336C_folding_n)
   YLR336C_peptide => YLR336C_folding  (nucleus)

11905. YLR336C Misfolding (YLR336C_misfold_n)
   YLR336C_folding => YLR336C_misfolding  (nucleus)

11906. YLR336C Misfolding (YLR336C_degradation_misfolding_n)
   YLR336C_misfolding => YLR336C_subunit  (nucleus)

11907. YLR409C folding into n (YLR409C_folding_n)
   YLR409C_peptide => YLR409C_folding  (nucleus)

11908. YLR409C Misfolding (YLR409C_misfold_n)
   YLR409C_folding => YLR409C_misfolding  (nucleus)

11909. YLR409C Misfolding (YLR409C_degradation_misfolding_n)
   YLR409C_misfolding => YLR409C_subunit  (nucleus)

11910. YLR430W folding into n (YLR430W_folding_n)
   YLR430W_peptide => YLR430W_folding  (nucleus)

11911. YLR430W Misfolding (YLR430W_misfold_n)
   YLR430W_folding => YLR430W_misfolding  (nucleus)

11912. YLR430W Misfolding (YLR430W_degradation_misfolding_n)
   YLR430W_misfolding => YLR430W_subunit  (nucleus)

11913. YLR449W folding into n (YLR449W_folding_n)
   YLR449W_peptide => YLR449W_folding  (nucleus)

11914. YLR449W Misfolding (YLR449W_misfold_n)
   YLR449W_folding => YLR449W_misfolding  (nucleus)

11915. YLR449W Misfolding (YLR449W_degradation_misfolding_n)
   YLR449W_misfolding => YLR449W_subunit  (nucleus)

11916. YML074C folding into n (YML074C_folding_n)
   YML074C_peptide => YML074C_folding  (nucleus)

11917. YML074C Misfolding (YML074C_misfold_n)
   YML074C_folding => YML074C_misfolding  (nucleus)

11918. YML074C Misfolding (YML074C_degradation_misfolding_n)
   YML074C_misfolding => YML074C_subunit  (nucleus)

11919. YML093W folding into n (YML093W_folding_n)
   YML093W_peptide => YML093W_folding  (nucleus)

11920. YML093W Misfolding (YML093W_misfold_n)
   YML093W_folding => YML093W_misfolding  (nucleus)

11921. YML093W Misfolding (YML093W_degradation_misfolding_n)
   YML093W_misfolding => YML093W_subunit  (nucleus)

11922. YMR049C folding into n (YMR049C_folding_n)
   YMR049C_peptide => YMR049C_folding  (nucleus)

11923. YMR049C Misfolding (YMR049C_misfold_n)
   YMR049C_folding => YMR049C_misfolding  (nucleus)

11924. YMR049C Misfolding (YMR049C_degradation_misfolding_n)
   YMR049C_misfolding => YMR049C_subunit  (nucleus)

11925. YMR093W folding into n (YMR093W_folding_n)
   YMR093W_peptide => YMR093W_folding  (nucleus)

11926. YMR093W Misfolding (YMR093W_misfold_n)
   YMR093W_folding => YMR093W_misfolding  (nucleus)

11927. YMR093W Misfolding (YMR093W_degradation_misfolding_n)
   YMR093W_misfolding => YMR093W_subunit  (nucleus)

11928. YMR128W folding into n (YMR128W_folding_n)
   YMR128W_peptide => YMR128W_folding  (nucleus)

11929. YMR128W Misfolding (YMR128W_misfold_n)
   YMR128W_folding => YMR128W_misfolding  (nucleus)

11930. YMR128W Misfolding (YMR128W_degradation_misfolding_n)
   YMR128W_misfolding => YMR128W_subunit  (nucleus)

11931. YMR229C folding into n (YMR229C_folding_n)
   YMR229C_peptide => YMR229C_folding  (nucleus)

11932. YMR229C Misfolding (YMR229C_misfold_n)
   YMR229C_folding => YMR229C_misfolding  (nucleus)

11933. YMR229C Misfolding (YMR229C_degradation_misfolding_n)
   YMR229C_misfolding => YMR229C_subunit  (nucleus)

11934. YMR290C folding into n (YMR290C_folding_n)
   YMR290C_peptide => YMR290C_folding  (nucleus)

11935. YMR290C Misfolding (YMR290C_misfold_n)
   YMR290C_folding => YMR290C_misfolding  (nucleus)

11936. YMR290C Misfolding (YMR290C_degradation_misfolding_n)
   YMR290C_misfolding => YMR290C_subunit  (nucleus)

11937. YNL002C folding into n (YNL002C_folding_n)
   YNL002C_peptide => YNL002C_folding  (nucleus)

11938. YNL002C Misfolding (YNL002C_misfold_n)
   YNL002C_folding => YNL002C_misfolding  (nucleus)

11939. YNL002C Misfolding (YNL002C_degradation_misfolding_n)
   YNL002C_misfolding => YNL002C_subunit  (nucleus)

11940. YNL061W folding into n (YNL061W_folding_n)
   YNL061W_peptide => YNL061W_folding  (nucleus)

11941. YNL061W Misfolding (YNL061W_misfold_n)
   YNL061W_folding => YNL061W_misfolding  (nucleus)

11942. YNL061W Misfolding (YNL061W_degradation_misfolding_n)
   YNL061W_misfolding => YNL061W_subunit  (nucleus)

11943. YNL075W folding into n (YNL075W_folding_n)
   YNL075W_peptide => YNL075W_folding  (nucleus)

11944. YNL075W Misfolding (YNL075W_misfold_n)
   YNL075W_folding => YNL075W_misfolding  (nucleus)

11945. YNL075W Misfolding (YNL075W_degradation_misfolding_n)
   YNL075W_misfolding => YNL075W_subunit  (nucleus)

11946. YNL182C folding into n (YNL182C_folding_n)
   YNL182C_peptide => YNL182C_folding  (nucleus)

11947. YNL182C Misfolding (YNL182C_misfold_n)
   YNL182C_folding => YNL182C_misfolding  (nucleus)

11948. YNL182C Misfolding (YNL182C_degradation_misfolding_n)
   YNL182C_misfolding => YNL182C_subunit  (nucleus)

11949. YNL227C folding into n (YNL227C_folding_n)
   YNL227C_peptide => YNL227C_folding  (nucleus)

11950. YNL227C Misfolding (YNL227C_misfold_n)
   YNL227C_folding => YNL227C_misfolding  (nucleus)

11951. YNL227C Misfolding (YNL227C_degradation_misfolding_n)
   YNL227C_misfolding => YNL227C_subunit  (nucleus)

11952. YNR038W folding into n (YNR038W_folding_n)
   YNR038W_peptide => YNR038W_folding  (nucleus)

11953. YNR038W Misfolding (YNR038W_misfold_n)
   YNR038W_folding => YNR038W_misfolding  (nucleus)

11954. YNR038W Misfolding (YNR038W_degradation_misfolding_n)
   YNR038W_misfolding => YNR038W_subunit  (nucleus)

11955. YNR053C folding into n (YNR053C_folding_n)
   YNR053C_peptide => YNR053C_folding  (nucleus)

11956. YNR053C Misfolding (YNR053C_misfold_n)
   YNR053C_folding => YNR053C_misfolding  (nucleus)

11957. YNR053C Misfolding (YNR053C_degradation_misfolding_n)
   YNR053C_misfolding => YNR053C_subunit  (nucleus)

11958. YNR054C folding into n (YNR054C_folding_n)
   YNR054C_peptide => YNR054C_folding  (nucleus)

11959. YNR054C Misfolding (YNR054C_misfold_n)
   YNR054C_folding => YNR054C_misfolding  (nucleus)

11960. YNR054C Misfolding (YNR054C_degradation_misfolding_n)
   YNR054C_misfolding => YNR054C_subunit  (nucleus)

11961. YOL010W folding into n (YOL010W_folding_n)
   YOL010W_peptide => YOL010W_folding  (nucleus)

11962. YOL010W Misfolding (YOL010W_misfold_n)
   YOL010W_folding => YOL010W_misfolding  (nucleus)

11963. YOL010W Misfolding (YOL010W_degradation_misfolding_n)
   YOL010W_misfolding => YOL010W_subunit  (nucleus)

11964. YOL041C folding into n (YOL041C_folding_n)
   YOL041C_peptide => YOL041C_folding  (nucleus)

11965. YOL041C Misfolding (YOL041C_misfold_n)
   YOL041C_folding => YOL041C_misfolding  (nucleus)

11966. YOL041C Misfolding (YOL041C_degradation_misfolding_n)
   YOL041C_misfolding => YOL041C_subunit  (nucleus)

11967. YOL077C folding into n (YOL077C_folding_n)
   YOL077C_peptide => YOL077C_folding  (nucleus)

11968. YOL077C Misfolding (YOL077C_misfold_n)
   YOL077C_folding => YOL077C_misfolding  (nucleus)

11969. YOL077C Misfolding (YOL077C_degradation_misfolding_n)
   YOL077C_misfolding => YOL077C_subunit  (nucleus)

11970. YOL144W folding into n (YOL144W_folding_n)
   YOL144W_peptide => YOL144W_folding  (nucleus)

11971. YOL144W Misfolding (YOL144W_misfold_n)
   YOL144W_folding => YOL144W_misfolding  (nucleus)

11972. YOL144W Misfolding (YOL144W_degradation_misfolding_n)
   YOL144W_misfolding => YOL144W_subunit  (nucleus)

11973. YOR004W folding into m (YOR004W_folding_m)
   YOR004W_peptide => YOR004W_folding  (mitochondrion)

11974. YOR004W Misfolding (YOR004W_misfold_m)
   YOR004W_folding => YOR004W_misfolding  (mitochondrion)

11975. YOR004W Misfolding (YOR004W_degradation_misfolding_m)
   YOR004W_misfolding => YOR004W_subunit  (mitochondrion)

11976. YOR048C folding into n (YOR048C_folding_n)
   YOR048C_peptide => YOR048C_folding  (nucleus)

11977. YOR048C Misfolding (YOR048C_misfold_n)
   YOR048C_folding => YOR048C_misfolding  (nucleus)

11978. YOR048C Misfolding (YOR048C_degradation_misfolding_n)
   YOR048C_misfolding => YOR048C_subunit  (nucleus)

11979. YOR078W folding into n (YOR078W_folding_n)
   YOR078W_peptide => YOR078W_folding  (nucleus)

11980. YOR078W Misfolding (YOR078W_misfold_n)
   YOR078W_folding => YOR078W_misfolding  (nucleus)

11981. YOR078W Misfolding (YOR078W_degradation_misfolding_n)
   YOR078W_misfolding => YOR078W_subunit  (nucleus)

11982. YOR206W folding into n (YOR206W_folding_n)
   YOR206W_peptide => YOR206W_folding  (nucleus)

11983. YOR206W Misfolding (YOR206W_misfold_n)
   YOR206W_folding => YOR206W_misfolding  (nucleus)

11984. YOR206W Misfolding (YOR206W_degradation_misfolding_n)
   YOR206W_misfolding => YOR206W_subunit  (nucleus)

11985. YOR272W folding into n (YOR272W_folding_n)
   YOR272W_peptide => YOR272W_folding  (nucleus)

11986. YOR272W Misfolding (YOR272W_misfold_n)
   YOR272W_folding => YOR272W_misfolding  (nucleus)

11987. YOR272W Misfolding (YOR272W_degradation_misfolding_n)
   YOR272W_misfolding => YOR272W_subunit  (nucleus)

11988. YOR287C folding into n (YOR287C_folding_n)
   YOR287C_peptide => YOR287C_folding  (nucleus)

11989. YOR287C Misfolding (YOR287C_misfold_n)
   YOR287C_folding => YOR287C_misfolding  (nucleus)

11990. YOR287C Misfolding (YOR287C_degradation_misfolding_n)
   YOR287C_misfolding => YOR287C_subunit  (nucleus)

11991. YOR294W folding into n (YOR294W_folding_n)
   YOR294W_peptide => YOR294W_folding  (nucleus)

11992. YOR294W Misfolding (YOR294W_misfold_n)
   YOR294W_folding => YOR294W_misfolding  (nucleus)

11993. YOR294W Misfolding (YOR294W_degradation_misfolding_n)
   YOR294W_misfolding => YOR294W_subunit  (nucleus)

11994. YOR310C folding into n (YOR310C_folding_n)
   YOR310C_peptide => YOR310C_folding  (nucleus)

11995. YOR310C Misfolding (YOR310C_misfold_n)
   YOR310C_folding => YOR310C_misfolding  (nucleus)

11996. YOR310C Misfolding (YOR310C_degradation_misfolding_n)
   YOR310C_misfolding => YOR310C_subunit  (nucleus)

11997. YPL043W folding into n (YPL043W_folding_n)
   YPL043W_peptide => YPL043W_folding  (nucleus)

11998. YPL043W Misfolding (YPL043W_misfold_n)
   YPL043W_folding => YPL043W_misfolding  (nucleus)

11999. YPL043W Misfolding (YPL043W_degradation_misfolding_n)
   YPL043W_misfolding => YPL043W_subunit  (nucleus)

12000. YPL093W folding into n (YPL093W_folding_n)
   YPL093W_peptide => YPL093W_folding  (nucleus)

12001. YPL093W Misfolding (YPL093W_misfold_n)
   YPL093W_folding => YPL093W_misfolding  (nucleus)

12002. YPL093W Misfolding (YPL093W_degradation_misfolding_n)
   YPL093W_misfolding => YPL093W_subunit  (nucleus)

12003. YPL126W folding into n (YPL126W_folding_n)
   YPL126W_peptide => YPL126W_folding  (nucleus)

12004. YPL126W Misfolding (YPL126W_misfold_n)
   YPL126W_folding => YPL126W_misfolding  (nucleus)

12005. YPL126W Misfolding (YPL126W_degradation_misfolding_n)
   YPL126W_misfolding => YPL126W_subunit  (nucleus)

12006. YPL146C folding into n (YPL146C_folding_n)
   YPL146C_peptide => YPL146C_folding  (nucleus)

12007. YPL146C Misfolding (YPL146C_misfold_n)
   YPL146C_folding => YPL146C_misfolding  (nucleus)

12008. YPL146C Misfolding (YPL146C_degradation_misfolding_n)
   YPL146C_misfolding => YPL146C_subunit  (nucleus)

12009. YPR112C folding into n (YPR112C_folding_n)
   YPR112C_peptide => YPR112C_folding  (nucleus)

12010. YPR112C Misfolding (YPR112C_misfold_n)
   YPR112C_folding => YPR112C_misfolding  (nucleus)

12011. YPR112C Misfolding (YPR112C_degradation_misfolding_n)
   YPR112C_misfolding => YPR112C_subunit  (nucleus)

12012. YPR137W folding into n (YPR137W_folding_n)
   YPR137W_peptide => YPR137W_folding  (nucleus)

12013. YPR137W Misfolding (YPR137W_misfold_n)
   YPR137W_folding => YPR137W_misfolding  (nucleus)

12014. YPR137W Misfolding (YPR137W_degradation_misfolding_n)
   YPR137W_misfolding => YPR137W_subunit  (nucleus)

12015. YPR143W folding into n (YPR143W_folding_n)
   YPR143W_peptide => YPR143W_folding  (nucleus)

12016. YPR143W Misfolding (YPR143W_misfold_n)
   YPR143W_folding => YPR143W_misfolding  (nucleus)

12017. YPR143W Misfolding (YPR143W_degradation_misfolding_n)
   YPR143W_misfolding => YPR143W_subunit  (nucleus)

12018. YPR144C folding into n (YPR144C_folding_n)
   YPR144C_peptide => YPR144C_folding  (nucleus)

12019. YPR144C Misfolding (YPR144C_misfold_n)
   YPR144C_folding => YPR144C_misfolding  (nucleus)

12020. YPR144C Misfolding (YPR144C_degradation_misfolding_n)
   YPR144C_misfolding => YPR144C_subunit  (nucleus)

12021. r_YAL025C_subunit_degradation
   397 H2O + 397 ATP + YAL025C_subunit => 397 H+ + 397 phosphate + 45 L-glutamate + 7 L-methionine + 21 L-alanine + 14 L-glutamine + 397 ADP + 22 L-aspartate + 11 L-glycine + 20 L-arginine + 14 L-asparagine + 23 L-serine + 6 L-cysteine + 7 L-histidine + 10 L-isoleucine + 7 L-proline + 11 L-threonine + 6 L-tryptophan + 10 L-tyrosine + 18 L-leucine + 32 L-lysine + 5 L-phenylalanine + 18 L-valine  (cytoplasm)

12022. r_YBR142W_subunit_degradation
   1004 H2O + 1004 ATP + YBR142W_subunit => 1004 H+ + 1004 phosphate + 51 L-glutamate + 12 L-methionine + 31 L-alanine + 32 L-glutamine + 1004 ADP + 60 L-aspartate + 36 L-glycine + 35 L-arginine + 47 L-asparagine + 74 L-serine + 5 L-cysteine + 15 L-histidine + 57 L-isoleucine + 30 L-proline + 42 L-threonine + 5 L-tryptophan + 12 L-tyrosine + 81 L-leucine + 81 L-lysine + 23 L-phenylalanine + 45 L-valine  (cytoplasm)

12023. r_YBR247C_subunit_degradation
   627 H2O + 627 ATP + YBR247C_subunit => 627 H+ + 627 phosphate + 49 L-glutamate + 8 L-methionine + 39 L-alanine + 19 L-glutamine + 627 ADP + 42 L-aspartate + 20 L-glycine + 24 L-arginine + 21 L-asparagine + 34 L-serine + 2 L-cysteine + 9 L-histidine + 27 L-isoleucine + 18 L-proline + 22 L-threonine + 4 L-tryptophan + 17 L-tyrosine + 43 L-leucine + 38 L-lysine + 23 L-phenylalanine + 25 L-valine  (cytoplasm)

12024. r_YCL031C_subunit_degradation
   386 H2O + 386 ATP + YCL031C_subunit => 386 H+ + 386 phosphate + 21 L-glutamate + 8 L-methionine + 16 L-alanine + 11 L-glutamine + 386 ADP + 18 L-aspartate + 7 L-glycine + 10 L-arginine + 22 L-asparagine + 23 L-serine + 3 L-cysteine + 11 L-histidine + 15 L-isoleucine + 11 L-proline + 14 L-threonine + 2 L-tryptophan + 9 L-tyrosine + 28 L-leucine + 35 L-lysine + 18 L-phenylalanine + 16 L-valine  (cytoplasm)

12025. r_YCL054W_subunit_degradation
   1093 H2O + 1093 ATP + YCL054W_subunit => 1093 H+ + 1093 phosphate + 82 L-glutamate + 26 L-methionine + 53 L-alanine + 29 L-glutamine + 1093 ADP + 73 L-aspartate + 43 L-glycine + 46 L-arginine + 43 L-asparagine + 46 L-serine + 6 L-cysteine + 13 L-histidine + 52 L-isoleucine + 25 L-proline + 37 L-threonine + 8 L-tryptophan + 17 L-tyrosine + 61 L-leucine + 112 L-lysine + 26 L-phenylalanine + 44 L-valine  (cytoplasm)

12026. r_YCL059C_subunit_degradation
   410 H2O + 410 ATP + YCL059C_subunit => 410 H+ + 410 phosphate + 31 L-glutamate + 11 L-methionine + 18 L-alanine + 11 L-glutamine + 410 ADP + 18 L-aspartate + 9 L-glycine + 23 L-arginine + 16 L-asparagine + 11 L-serine + 4 L-cysteine + 4 L-histidine + 19 L-isoleucine + 18 L-proline + 14 L-threonine + 4 L-tryptophan + 8 L-tyrosine + 25 L-leucine + 40 L-lysine + 13 L-phenylalanine + 20 L-valine  (cytoplasm)

12027. r_YCR057C_subunit_degradation
   1199 H2O + 1199 ATP + YCR057C_subunit => 1199 H+ + 1199 phosphate + 61 L-glutamate + 14 L-methionine + 58 L-alanine + 34 L-glutamine + 1199 ADP + 75 L-aspartate + 53 L-glycine + 44 L-arginine + 54 L-asparagine + 86 L-serine + 8 L-cysteine + 18 L-histidine + 55 L-isoleucine + 25 L-proline + 52 L-threonine + 14 L-tryptophan + 22 L-tyrosine + 75 L-leucine + 52 L-lysine + 60 L-phenylalanine + 64 L-valine  (cytoplasm)

12028. r_YCR072C_subunit_degradation
   669 H2O + 669 ATP + YCR072C_subunit => 669 H+ + 669 phosphate + 15 L-glutamate + 11 L-methionine + 27 L-alanine + 15 L-glutamine + 669 ADP + 36 L-aspartate + 37 L-glycine + 23 L-arginine + 19 L-asparagine + 55 L-serine + 12 L-cysteine + 17 L-histidine + 28 L-isoleucine + 26 L-proline + 39 L-threonine + 16 L-tryptophan + 13 L-tyrosine + 39 L-leucine + 41 L-lysine + 10 L-phenylalanine + 37 L-valine  (cytoplasm)

12029. r_YDL014W_subunit_degradation
   425 H2O + 425 ATP + YDL014W_subunit => 425 H+ + 425 phosphate + 20 L-glutamate + 9 L-methionine + 25 L-alanine + 6 L-glutamine + 425 ADP + 12 L-aspartate + 62 L-glycine + 35 L-arginine + 5 L-asparagine + 24 L-serine + 3 L-cysteine + 7 L-histidine + 18 L-isoleucine + 16 L-proline + 6 L-threonine + L-tryptophan + 8 L-tyrosine + 16 L-leucine + 18 L-lysine + 10 L-phenylalanine + 27 L-valine  (cytoplasm)

12030. r_YDL031W_subunit_degradation
   1293 H2O + 1293 ATP + YDL031W_subunit => 1293 H+ + 1293 phosphate + 76 L-glutamate + 24 L-methionine + 72 L-alanine + 43 L-glutamine + 1293 ADP + 73 L-aspartate + 53 L-glycine + 59 L-arginine + 57 L-asparagine + 71 L-serine + 2 L-cysteine + 12 L-histidine + 48 L-isoleucine + 39 L-proline + 44 L-threonine + 5 L-tryptophan + 27 L-tyrosine + 93 L-leucine + 109 L-lysine + 41 L-phenylalanine + 48 L-valine  (cytoplasm)

12031. r_YDL148C_subunit_degradation
   1053 H2O + 1053 ATP + YDL148C_subunit => 1053 H+ + 1053 phosphate + 87 L-glutamate + 21 L-methionine + 47 L-alanine + 40 L-glutamine + 1053 ADP + 62 L-aspartate + 31 L-glycine + 50 L-arginine + 45 L-asparagine + 46 L-serine + 3 L-cysteine + 13 L-histidine + 52 L-isoleucine + 26 L-proline + 32 L-threonine + 2 L-tryptophan + 20 L-tyrosine + 72 L-leucine + 98 L-lysine + 35 L-phenylalanine + 29 L-valine  (cytoplasm)

12032. r_YDL153C_subunit_degradation
   793 H2O + 793 ATP + YDL153C_subunit => 793 H+ + 793 phosphate + 93 L-glutamate + 12 L-methionine + 37 L-alanine + 24 L-glutamine + 793 ADP + 65 L-aspartate + 35 L-glycine + 32 L-arginine + 35 L-asparagine + 41 L-serine + L-cysteine + 8 L-histidine + 24 L-isoleucine + 11 L-proline + 24 L-threonine + 3 L-tryptophan + 19 L-tyrosine + 43 L-leucine + 65 L-lysine + 19 L-phenylalanine + 20 L-valine  (cytoplasm)